# Cardiolipin Biosynthesis CL(22:5(4Z,7Z,10Z,13Z,16Z)/18:4(6Z,9Z,12Z,15Z)/22:5(4Z,7Z,10Z,13Z,16Z)/22:6(4Z,7Z,10Z,13Z,16Z,19Z)) (SMP0708651)

Organism: Rattus norvegicus
Category: Metabolite Pathway / Metabolic

## Summary
Cardiolipin (CL) is an important component of the inner mitochondrial membrane where it constitutes about 20% of the total lipid composition. It is essential for the optimal function of numerous enzymes that are involved in mitochondrial energy metabolism (Wikipedia). Cardiolipin biosynthesis occurs mainly in the mitochondria, but there also exists an alternative synthesis route for CDP-diacylglycerol that takes place in the endoplasmic reticulum. This second route may supplement this pathway. All membrane-localized enzymes are coloured dark green in the image. First, dihydroxyacetone phosphate (or glycerone phosphate) from glycolysis is used by the cytosolic enzyme glycerol-3-phosphate dehydrogenase [NAD(+)] to synthesize sn-glycerol 3-phosphate. Second, the mitochondrial outer membrane enzyme glycerol-3-phosphate acyltransferase esterifies an acyl-group to the sn-1 position of sn-glycerol 3-phosphate to form 1-acyl-sn-glycerol 3-phosphate (lysophosphatidic acid or LPA). Third, the enzyme 1-acyl-sn-glycerol-3-phosphate acyltransferase converts LPA into phosphatidic acid (PA or 1,2-diacyl-sn-glycerol 3-phosphate) by esterifying an acyl-group to the sn-2 position of the glycerol backbone. PA is then transferred to the inner mitochondrial membrane to continue cardiolipin synthesis. Fourth, magnesium-dependent phosphatidate cytidylyltransferase catalyzes the conversion of PA into CDP-diacylglycerol. Fifth, CDP-diacylglycerol--glycerol-3-phosphate 3-phosphatidyltransferase synthesizes phosphatidylglycerophosphate (PGP). Sixth, phosphatidylglycerophosphatase and protein-tyrosine phosphatase dephosphorylates PGP to form phosphatidylglycerol (PG). Last, cardiolipin synthase catalyzes the synthesis of cardiolipin by transferring a phosphatidyl group from a second CDP-diacylglycerol to PG. It requires a divalent metal cation cofactor.

## References
PMID 15057822, PMID 22673903, PMID 15489334, PMID 15632090